KBase model GCF_000014805.1: Cysteine and methionine metabolism
Organism: Aeromonas hydrophila subsp. hydrophila ATCC 7966
16 reactions and 14 genes.
The model file names no subsystems; reactions are grouped by the subsystem or pathway that their identifiers have in BiGG, VMH, KEGG or MetaCyc, so a group may be only a fragment of its pathway.

1. acetyl-CoA:L-serine O-acetyltransferase, EC 2.3.1.30
   Acetyl-CoA + L-Serine -> CoA + O-Acetyl-L-serine  (cytosol)
   Genes: cysE [AHA_0192]

2. O3-acetyl-L-serine:hydrogen-sulfide 2-amino-2-carboxyethyltransferase, EC 2.5.1.47, 2.5.1.65
   H2S + O-Acetyl-L-serine -> Acetate + L-Cysteine  (cytosol)
   Genes: cysM [AHA_1504] and cysK [AHA_3038]

3. O-Acetyl-L-homoserine succinate-lyase (adding cysteine), EC 2.5.1.48
   L-Cysteine + O-Acetyl-L-homoserine <-> Acetate + H+ + Cystathionine  (cytosol)
   Genes: metB [AHA_0589]

4. Methylthioadenosine methylthioribohydrolase, EC 3.2.2.16, 3.2.2.9
   H2O + 5-Methylthioadenosine <-> Adenine + 5-Methylthio-D-ribose  (cytosol)
   Genes: mtnN [AHA_1706]

5. S-Adenosyl-L-homocysteine homocysteinylribohydrolase, EC 3.2.2.9
   H2O + S-Adenosyl-homocysteine <-> Adenine + S-Ribosylhomocysteine  (cytosol)
   Genes: mtnN [AHA_1706]

6. O-acetyl-L-homoserine:hydrogen sulfide S-(3-amino-3-carboxypropyl)transferase, EC 2.5.1.49, 4.2.99.10
   H2S + O-Acetyl-L-homoserine -> Acetate + Homocysteine  (cytosol)
   Genes: AHA_RS09760 [AHA_1933] and AHA_RS02545 [AHA_0506]

7. S-Adenosyl-L-methionine:L-homocysteine S-methyltransferase, EC 2.1.1.10
   S-Adenosyl-L-methionine + Homocysteine -> S-Adenosyl-homocysteine + L-Methionine + H+  (cytosol)
   Genes: AHA_RS14190 [AHA_2807]

8. S-Adenosyl-L-homocysteine hydrolase, EC 3.3.1.1
   H2O + S-Adenosyl-homocysteine <-> Homocysteine + Adenosine  (cytosol)
   Genes: AHA_RS08095 [AHA_1609]

9. 5-Methyltetrahydropteroyltri-L-glutamate:L-homocysteine S-methyltransferase, EC 2.1.1.14
   Homocysteine + 5-Methyltetrahydropteroyltri-L-glutamate <-> L-Methionine + Tetrahydropteroyltri-L-glutamate  (cytosol)
   Genes: metE [AHA_1956]

10. ATP:L-methionine S-adenosyltransferase, EC 2.5.1.6
   H2O + ATP + L-Methionine -> Phosphate + PPi + S-Adenosyl-L-methionine + H+  (cytosol)
   Genes: metK [AHA_3124]

11. L-methionine:oxidized-thioredoxin S-oxidoreductase, EC 1.8.4.13, 1.8.4.14
   H2O + L-Methionine + trdox <-> L-Methionine S-oxide + trdrd  (cytosol)
   Genes: msrA [AHA_2568]

12. O-acetyl-L-homoserine acetate-lyase (L-homocysteine forming)
   H2S2O3 + O-Acetyl-L-homoserine + trdrd -> Acetate + H+ + Sulfite + Homocysteine + trdox  (cytosol)
   Genes: AHA_RS09760 [AHA_1933] and AHA_RS02545 [AHA_0506]

13. 5-Methyltetrahydrofolate:L-homocysteine S-methyltransferase, EC 2.1.1.13
   Homocysteine + 5-Methyltetrahydrofolate <-> L-Methionine + Tetrahydrofolate  (cytosol)
   Genes: metH [AHA_0432]

14. Succinyl-CoA:L-homoserine O-succinyltransferase, EC 2.3.1.46
   Succinyl-CoA + L-Homoserine -> CoA + O-Succinyl-L-homoserine  (cytosol)
   Genes: metA [AHA_0489]

15. O4-succinyl-L-homoserine:hydrogen sulfide S-(3-amino-3-carboxypropyl)transferase, EC 2.5.1.-, 2.5.1.48
   H2S + O-Succinyl-L-homoserine -> Succinate + Homocysteine  (cytosol)
   Genes: AHA_RS02545 [AHA_0506]

16. O-Succinyl-L-homoserine succinate-lyase (deaminating; 2-oxobutanoate-forming), EC 2.5.1.48, 4.3.1.-
   H2O + O-Succinyl-L-homoserine -> NH3 + Succinate + H+ + 2-Oxobutyrate  (cytosol)
   Genes: metB [AHA_0589]

Genes: cysE, mtnN, AHA_RS14190, cysM, cysK, AHA_RS02545, AHA_RS09760, metE, metK, metB, msrA, metH, AHA_RS08095, metA